GCA_900537995.1 (dienerlab/2026_strain_course): L-lysine fermentation to acetate and butanoate
Organism: an organism or community that the file does not name
24 reactions and 5 genes.

1. ATP:acetate phosphotransferase, EC 2.7.2.1
   ATP + Acetate <=> ADP + Acetylphosphate  (cytosol)
   Genes: LR027880_1_3042

2. acetyl-CoA:phosphate acetyltransferase, EC 2.3.1.8
   Phosphate + Acetyl-CoA <=> CoA + Acetylphosphate  (cytosol)
   Genes: LR027880_1_141

3. Succinyl-CoA:acetyl-CoA C-acyltransferase, EC 2.3.1.16, 2.3.1.9
   CoA + 3-Oxoadipyl-CoA => Acetyl-CoA + Succinyl-CoA  (cytosol)
   Genes: LR027880_1_613

4. Acetyl-CoA:acetyl-CoA C-acetyltransferase, EC 2.3.1.16, 2.3.1.9
   2 Acetyl-CoA <=> CoA + Acetoacetyl-CoA  (cytosol)
   Genes: LR027880_1_613

5. acetyl-CoA:propanoyl-CoA 2-C-acetyltransferase, EC 2.3.1.16, 2.3.1.9
   Acetyl-CoA + Propionyl-CoA <=> CoA + 2-Methylacetoacetyl-CoA  (cytosol)
   Genes: LR027880_1_613

6. butanoyl-CoA:acetyl-CoA C-butanoyltransferase, EC 2.3.1.16, 2.3.1.9
   Acetyl-CoA + Butyryl-CoA <=> CoA + 3-Oxohexanoyl-CoA  (cytosol)
   Genes: LR027880_1_613

7. Octanoyl-CoA:acetyl-CoA C-acyltransferase, EC 2.3.1.16, 2.3.1.9
   Acetyl-CoA + Octanoyl-CoA <=> CoA + 3-Oxodecanoyl-CoA  (cytosol)
   Genes: LR027880_1_613

8. myristoyl-CoA:acetylCoA C-myristoyltransferase, EC 2.3.1.16, 2.3.1.9
   Acetyl-CoA + Myristoyl-CoA <=> CoA + 3-Oxopalmitoyl-CoA  (cytosol)
   Genes: LR027880_1_613

9. Decanoyl-CoA:acetyl-CoA C-acyltransferase, EC 2.3.1.16, 2.3.1.9
   Acetyl-CoA + Decanoyl-CoA <=> CoA + 3-Oxododecanoyl-CoA  (cytosol)
   Genes: LR027880_1_613

10. Hexanoyl-CoA:acetyl-CoA C-acyltransferase, EC 2.3.1.16, 2.3.1.9
   Acetyl-CoA + Hexanoyl-CoA <=> CoA + 3-Oxooctanoyl-CoA  (cytosol)
   Genes: LR027880_1_613

11. rxn03796, EC 2.3.1.16, 2.3.1.9
   CoA + Benzoyl acetyl-CoA <=> H+ + Acetyl-CoA + Benzoyl-CoA  (cytosol)
   Genes: LR027880_1_613

12. Acyl-CoA:acetyl-CoA C-acyltransferase, EC 2.3.1.16, 2.3.1.9
   Acetyl-CoA + Acyl-CoA <=> CoA + 3-Oxoacyl-CoA  (cytosol)
   Genes: LR027880_1_613

13. Lauroyl-CoA:acetyl-CoA C-acyltransferase, EC 2.3.1.16, 2.3.1.9
   Acetyl-CoA + Lauroyl-CoA <=> CoA + 3-Oxotetradecanoyl-CoA  (cytosol)
   Genes: LR027880_1_613

14. rxn07681, EC 2.3.1.16, 2.3.1.9
   Acetyl-CoA + OPC6-CoA <=> CoA + 3-Oxo-OPC8-CoA  (cytosol)
   Genes: LR027880_1_613

15. rxn07685, EC 2.3.1.16, 2.3.1.9
   Acetyl-CoA + OPC4-CoA <=> CoA + 3-Oxo-OPC6-CoA  (cytosol)
   Genes: LR027880_1_613

16. rxn07689, EC 2.3.1.16, 2.3.1.9
   Acetyl-CoA + (+)-7-Isojasmonic acid CoA <=> CoA + 3-Oxo-OPC4-CoA  (cytosol)
   Genes: LR027880_1_613

17. rxn07727, EC 2.3.1.16, 2.3.1.9
   Acetyl-CoA + (4Z,7Z,10Z,13Z,16Z,19Z)-Docosahexaenoyl-CoA <=> CoA + (6Z,9Z,12Z,15Z,18Z,21Z)-3-Oxotetracosahexa-6,9,12,15,18,21-enoyl-CoA  (cytosol)
   Genes: LR027880_1_613

18. rxn07743, EC 2.3.1.16, 2.3.1.9
   Acetyl-CoA + (4Z,7Z,10Z,13Z,16Z)-Docosapentaenoyl-CoA <=> CoA + (6Z,9Z,12Z,15Z,18Z)-3-Oxotetracosapenta-6,9,12,15,18-enoyl-CoA  (cytosol)
   Genes: LR027880_1_613

19. 7-methyl-3-oxo-6-octenoyl-CoA:acetyl-CoA C-acyltransferase, EC 2.3.1.16, 2.3.1.9
   CoA + 7-Methyl-3-oxo-6-octenoyl-CoA <=> Acetyl-CoA + 5-Methylhex-4-enoyl-CoA  (cytosol)
   Genes: LR027880_1_613

20. 3-methylcrotonyl-CoA:acetyl-CoA C-acyltransferase, EC 2.3.1.16, 2.3.1.9
   CoA + 5-Methyl-3-oxo-4-hexenoyl-CoA <=> H+ + Acetyl-CoA + Dimethylacryloyl-CoA  (cytosol)
   Genes: LR027880_1_613

21. ATP:propanoate phosphotransferase, EC 2.7.2.15, 2.7.2.1
   ATP + Propionate <=> ADP + Propionyl phosphate  (cytosol)
   Genes: LR027880_1_3042

22. acetyl-CoA C-acyltransferase, putative / 3-ketoacyl-CoA thiolase, putative, EC 2.3.1.16, 2.3.1.9
   CoA + 3alpha,7alpha-Dihydroxy-5beta-24-oxocholestanoyl-CoA => Propionyl-CoA + Chenodeoxyglycocholoyl-CoA  (cytosol)
   Genes: LR027880_1_613

23. 3-ketoacyl-CoA thiolase, EC 2.3.1.16, 2.3.1.9
   CoA + 3-Oxostearoyl-CoA => H+ + Acetyl-CoA + Palmitoyl-CoA  (cytosol)
   Genes: LR027880_1_613

24. Butyryl-CoA dehydrogenase (Etf complex), EC 1.3.1.109
   2 NADH + Crotonyl-CoA + 2 Oxidizedferredoxin => 2 NAD + Butyryl-CoA + 2 Reducedferredoxin  (cytosol)
   Genes: LR027880_1_616 or LR027880_1_617

Genes: LR027880_1_141, LR027880_1_613, LR027880_1_3042, LR027880_1_616, LR027880_1_617